LOS core oligosaccharide biosynthesis in Photobacterium profundum SS9
Subsystem of Photobacterium_profundum_SS9_SEED_model (yw595/SEED), a genome-scale metabolic model of Photobacterium profundum SS9. It holds 5 reactions and 6 genes.

reaction | equation | compartment | EC | gene rule | PMID
sedoheptulose 7-phosphate isomerase | Sedoheptulose7-phosphate ⇌ D-Glycero-D-manno-heptose7-phosphate | cytosol | 5.-.-.- | (peg.5155) or (peg.5444) | -
D-glycero-D-manno-heptose 7-phosphate kinase | ATP + D-Glycero-D-manno-heptose7-phosphate ⇌ ADP + D-Glycero-D-manno-heptose1-7-bisphosphate | cytosol | 2.7.-.- | (peg.2678) or (peg.4975) | -
D-glycero-D-manno-heptose 1,7-bisphosphate phosphatase | H2O + D-Glycero-D-manno-heptose1-7-bisphosphate → Phosphate + H+ + D-Glycero-D-manno-heptose1-phosphate | cytosol | 3.1.-.- | peg.5172 | -
D-glycero-D-manno-hepose 1-phosphate adenyltransferase | ATP + D-Glycero-D-manno-heptose1-phosphate ⇌ PPi + ADP-D-glycero-D-manno-heptose | cytosol | 2.7.-.- | (peg.2678) or (peg.4975) | -
ADP-D-glycero-D-manno-heptose 6-epimerase | ADP-D-glycero-D-manno-heptose ⇌ ADP-L-glycero-D-manno-heptose | cytosol | 5.1.3.20 | peg.2443 | -